Path2Models BMID000000140849: Ubiquinone and other terpenoid-quinone biosynthesis
Organism: Alicyclobacillus acidocaldarius (strain Tc-4-1)
17 reactions and 14 genes.
The model assigns no subsystems; reactions are grouped by the KEGG pathway of their KEGG reaction, so a group may be only a fragment of its pathway. Arrows are two-way because the pipeline did not curate directions.

1. 4-(2-carboxyphenyl)-4-oxobutanoyl-CoA dehydratase (cyclizing) (MNXR32993_i), EC 4.1.3.36
   H2O + 1,4-dihydroxy-2-naphthoyl-CoA(4-) ⇌ H(+) + 4-(2'-carboxyphenyl)-4-oxobutyryl-CoA  (intracellular)
   Genes: TC41_1119 or TC41_2020

2. O-Succinylbenzoate:CoA ligase (AMP-forming) (MNXR33936_i), EC 6.2.1.26
   diphosphate(3-) + AMP + 4-(2'-carboxyphenyl)-4-oxobutyryl-CoA ⇌ CoA + 2-succinatobenzoate + ATP  (intracellular)
   Genes: TC41_2019

3. (1R,6R)-6-hydroxy-2-succinylcyclohexa-2,4-diene-1-carboxylate hydrolyase (2-succinylbenzoate-forming) (MNXR4945_i), EC 4.2.1.113
   2-succinatobenzoate + H2O ⇌ (1R,6R)-2-(3-carboxylatopropanoyl)-6-hydroxycyclohexa-2,4-diene-1-carboxylate  (intracellular)
   Genes: TC41_0532

4. 2-succinyl-6-hydroxy-2,4-cyclohexadiene-1-carboxylate synthase (MNXR57288_i), EC 4.2.99.20
   (1R,6R)-2-(3-carboxylatopropanoyl)-6-hydroxycyclohexa-2,4-diene-1-carboxylate + pyruvate ⇌ 2-succinyl-5-enolpyruvyl-6-hydroxy-3-cyclohexene-1-carboxylate  (intracellular)
   Genes: TC41_2016

5. 2-succinyl-5-enolpyruvyl-6-hydroxy-3-cyclohexene-1-carboxylate synthase (MNXR57284_i), EC 2.2.1.9
   H(+) + 2-oxoglutarate + isochorismate(2-) ⇌ CO(2) + 2-succinyl-5-enolpyruvyl-6-hydroxy-3-cyclohexene-1-carboxylate  (intracellular)
   Genes: TC41_2017

6. 4-hydroxy-3-polyprenylbenzoate carboxy-lyase (MNXR59754_i), EC 4.1.1.-
   H(+) + 4-Hydroxy-3-polyprenylbenzoate ⇌ CO(2) + 2-Polyprenylphenol  (intracellular)
   Genes: TC41_0781

7. 2-polyprenylphenol,NADPH:oxygen oxidoreductase (6-hydroxylating) (MNXR18370_i)
   H2O + NADP(+) + 2-Polyprenyl-6-hydroxyphenol ⇌ H(+) + dioxygen + 2-Polyprenylphenol + NADPH  (intracellular)
   Genes: TC41_2880

8. R04987 (MNXR15867_i), EC 1.14.13.-
   3-(all-trans-octaprenyl)benzene-1,2-diol + H2O + NADP(+) ⇌ H(+) + 2-octaprenylphenol + dioxygen + NADPH  (intracellular)
   Genes: TC41_2880

9. 3-octaprenyl-4-hydroxybenzoate carboxy-lyase (MNXR3978_i), EC 4.1.1.-
   H(+) + 4-hydroxy-3-octaprenylbenzoate ⇌ CO(2) + 2-octaprenylphenol  (intracellular)
   Genes: TC41_0781

10. all-trans-polyprenyl diphosphate:1,4-dihydroxy-2-naphthoate polyprenyltransferase (MNXR59899_i), EC 2.5.1.74
   1,4-dihydroxy-2-naphthoate + all-trans-Octaprenyl diphosphate ⇌ diphosphate(3-) + CO(2) + 2-Demethylmenaquinone  (intracellular)
   Genes: TC41_2021

11. S-adenosyl-L-methione:demethylmenaquinone methyltransferase (MNXR59755_i), EC 2.1.1.163
   H(+) + S-adenosyl-L-homocysteine + Menaquinone ⇌ S-adenosyl-L-methionine + 2-Demethylmenaquinone  (intracellular)
   Genes: TC41_1589

12. R06859 (MNXR60302_i), EC 2.1.1.163
   H(+) + Phylloquinone + S-adenosyl-L-homocysteine ⇌ S-adenosyl-L-methionine + demethylphylloquinone  (intracellular)
   Genes: TC41_1589

13. R06858 (MNXR60301_i), EC 2.5.1.-
   1,4-dihydroxy-2-naphthoate + Phytyl diphosphate ⇌ diphosphate(3-) + CO(2) + demethylphylloquinone  (intracellular)
   Genes: TC41_2021

14. R08774 (MNXR60917_i), EC 2.1.1.201
   S-adenosyl-L-homocysteine + 2-Polyprenyl-3-methyl-6-methoxy-1,4-benzoquinone ⇌ S-adenosyl-L-methionine + 2-Polyprenyl-6-methoxy-1,4-benzoquinone  (intracellular)
   Genes: TC41_1589

15. methyltransferase (MNXR56039_i), EC 2.1.1.163, 2.1.1.201
   H(+) + S-adenosyl-L-homocysteine + 2-Octaprenyl-3-methyl-6-methoxy-1,4-benzoquinone ⇌ S-adenosyl-L-methionine + 6-methoxy-2-octaprenyl-1,4-benzoquinone  (intracellular)
   Genes: TC41_1589

16. chorismate hydroxymutase (MNXR3070_i), EC 5.4.4.2, 5.4.99.6
   chorismate(2-) ⇌ isochorismate(2-)  (intracellular)
   Genes: TC41_2018

17. L-tyrosine:2-oxoglutarate aminotransferase (MNXR32524_i), EC 2.6.1.1, 2.6.1.5, 2.6.1.57, 2.6.1.9
   2-oxoglutarate + L-tyrosine zwitterion ⇌ 3-(4-hydroxyphenyl)pyruvate + L-glutamate  (intracellular)
   Genes: TC41_3138 or TC41_0823 or TC41_1966